Pyruvate metabolism in Helicobacter pylori HP250ASii
Subsystem of AGORA2 Helicobacter pylori HP250ASii, a genome-scale metabolic model of Helicobacter pylori HP250ASii, version 2.01. It holds 9 reactions and 19 genes.
Reactions are grouped by the subsystem they have in other AGORA2 strains.

1. aldehyde dehydrogenase (aminoacetaldehyde, nad[c]) (AACGLYDH), EC 1.2.1.3
   Aminoacetaldehyde + H2O + NAD+ <-> Glycine + 2 H+ + NADH  (cytoplasm)
   Genes: WP_001950236.1

2. Acetyl-CoA:carbon-dioxide ligase (ADP-forming) (ACCOACL), EC 6.4.1.2
   Acetyl-CoA + Carboxybiotin-carboxyl-carrier protein -> Holocarboxylase (biotin covalent bound to Lys residue of apoC) + Malonyl-CoA  (cytoplasm)
   Genes: HMPREF1442_RS05050 and HMPREF1442_RS08875

3. acetate kinase (ACKr), EC 2.7.2.1
   Acetate + ATP <-> Acetyl phosphate + ADP  (cytoplasm)
   Genes: HMPREF1442_RS08035 or WP_025448430.1

4. phosphotransacetylase (PTAr), EC 2.3.1.8
   Acetyl-CoA + phosphate <-> Acetyl phosphate + CoA  (cytoplasm)
   Genes: HMPREF1442_RS08030 or WP_025448429.1

5. Acyl-CoA hydrolase (ACOAH)
   Acyl coenzyme A + H2O <-> R total + CoA + 2 H+  (cytoplasm)
   Genes: HMPREF1442_RS06670

6. (R)-Acetoin racemase (ACTNR)
   (R)-Acetoin <-> (S)-Acetoin  (cytoplasm)
   Genes: WP_025448451.1 or HMPREF1442_RS05605

7. (S)-alpha-hydroxyglutarate dehydrogenase (AHGDH)
   NAD+ + (S)-2-Hydroxyglutarate <-> 2-Oxoglutarate + H+ + NADH  (cytoplasm)
   Genes: HMPREF1442_RS07645 or WP_000285060.1

8. alcohol dehydrogenase (glycerol) (ALCD19), EC 1.1.1.1
   D-Glyceraldehyde + H+ + NADH <-> Glycerol + NAD+  (cytoplasm)
   Genes: WP_025448456.1 or HMPREF1442_RS07785 or HMPREF1442_RS05550

9. Pyruvate-flavodoxin oxidoreductase (EC 1.2.7.-) (POR4), EC 1.2.7.1
   Acetyl-CoA + CO2 + Reduced ferredoxin <-> CoA + Oxidized ferredoxin + H+ + Pyruvate  (cytoplasm)
   Genes: HMPREF1442_RS08675 or HMPREF1442_RS08660 or HMPREF1442_RS08665 or HMPREF1442_RS08670

Genes: WP_001950236.1, HMPREF1442_RS05050, HMPREF1442_RS08875, HMPREF1442_RS08035, WP_025448430.1, HMPREF1442_RS06670, WP_025448451.1, HMPREF1442_RS05605, HMPREF1442_RS07645, WP_000285060.1, WP_025448456.1, HMPREF1442_RS07785, HMPREF1442_RS05550, HMPREF1442_RS08675, HMPREF1442_RS08660, HMPREF1442_RS08665, HMPREF1442_RS08670, HMPREF1442_RS08030, WP_025448429.1